A KEGG organism pathway
Organism: Rhodococcus sp. WAY2 (Prokaryotes > Bacteria > Actinomycetota > Rhodococcus)
The steps and any description are KEGG's general ones. This genome's genes are matched to them by orthology.
Only part of this genome's gene assignments is listed here.

[Reaction sequence 1]
1. Pyruvate + Thiamin diphosphate => 2-(alpha-Hydroxyethyl)thiamine diphosphate. Pyruvate + Thiamin diphosphate <=> 2-(alpha-Hydroxyethyl)thiamine diphosphate + CO2 (R00014, EC 1.2.4.1). Catalysed by pyruvate dehydrogenase E1 component: aceE (GFS60_02567).
2. 2-(alpha-Hydroxyethyl)thiamine diphosphate + Enzyme N6-(lipoyl)lysine <=> [Dihydrolipoyllysine-residue acetyltransferase] S-acetyldihydrolipoyllysine + Thiamin diphosphate (R03270, EC 1.2.4.1). Catalysed by pyruvate dehydrogenase E1 component: aceE.
3. [Dihydrolipoyllysine-residue acetyltransferase] S-acetyldihydrolipoyllysine <=> Acetyl-CoA + Enzyme N6-(dihydrolipoyl)lysine. Acetyl-CoA + Enzyme N6-(dihydrolipoyl)lysine <=> CoA + [Dihydrolipoyllysine-residue acetyltransferase] S-acetyldihydrolipoyllysine (R02569, EC 2.3.1.12). Catalysed by pyruvate dehydrogenase E2 component (dihydrolipoyllysine-residue acetyltransferase): pdhC (GFS60_03584).
- Alternative to steps 1-3: Pyruvate => Acetyl-CoA. Pyruvate + CoA + NAD+ <=> Acetyl-CoA + CO2 + NADH + H+ (R00209, EC 1.2.1.104). Catalysed by pyruvate dehydrogenase E1 component: aceE; dihydrolipoyl dehydrogenase: lpd (GFS60_01613), lpd (GFS60_01976), lpd (GFS60_03504), lpd (GFS60_03583); pyruvate dehydrogenase E2 component (dihydrolipoyllysine-residue acetyltransferase): pdhC. Alternatively: 2 Reduced ferredoxin + Acetyl-CoA + CO2 + 2 H+ <=> 2 Oxidized ferredoxin + Pyruvate + CoA (R01196, EC 1.2.7.11). Catalysed by 2-oxoglutarate/2-oxoacid ferredoxin oxidoreductase subunit alpha: korA (GFS60_03946); 2-oxoglutarate/2-oxoacid ferredoxin oxidoreductase subunit beta: korB (GFS60_03947).
4. Enzyme N6-(dihydrolipoyl)lysine <=> Enzyme N6-(lipoyl)lysine. Enzyme N6-(dihydrolipoyl)lysine + NAD+ <=> Enzyme N6-(lipoyl)lysine + NADH + H+ (R07618, EC 1.8.1.4). Catalysed by dihydrolipoyl dehydrogenase: lpd.

[Reaction sequence 2]
1. Acetyl-CoA <=> Acetyl phosphate. Acetyl-CoA + Orthophosphate <=> CoA + Acetyl phosphate (R00230, EC 2.3.1.8). Catalysed by phosphate acetyltransferase: pta (GFS60_01551).
2. Acetyl phosphate <=> Acetate. ATP + Acetate <=> ADP + Acetyl phosphate (R00315, EC 2.7.2.1). Catalysed by acetate kinase: ackA (GFS60_01552).

[Reaction sequence 3]
1. Phosphoenolpyruvate + CO2 => Oxaloacetate. Orthophosphate + Oxaloacetate <=> H2O + Phosphoenolpyruvate + CO2 (R00345, EC 4.1.1.31). Catalysed by phosphoenolpyruvate carboxylase: ppc (GFS60_03312).
2. Oxaloacetate <=> (S)-Malate. (S)-Malate + NAD+ <=> Oxaloacetate + NADH + H+ (R00342, EC 1.1.1.37). Catalysed by malate dehydrogenase: mdh (GFS60_04565).

[Further reactions]
- Phosphoenolpyruvate => Pyruvate. ATP + Pyruvate <=> ADP + Phosphoenolpyruvate (R00200, EC 2.7.1.40). Catalysed by pyruvate kinase: pyk (GFS60_02762).
- Acetyl phosphate => Acetate. Acetyl phosphate + H2O <=> Acetate + Orthophosphate (R00317, EC 3.6.1.7). Catalysed by acylphosphatase: acyP (GFS60_05737).
- Acetyl-CoA => Acetoacetyl-CoA. 2 Acetyl-CoA <=> CoA + Acetoacetyl-CoA (R00238, EC 2.3.1.9). Catalysed by acetyl-CoA C-acetyltransferase: GFS60_01071, fadA (GFS60_01343), fadA (GFS60_02000).
- (S)-Malate <=> Pyruvate. (S)-Malate + NAD+ <=> Pyruvate + CO2 + NADH + H+ (R00214, EC 1.1.1.38). Catalysed by malate dehydrogenase (oxaloacetate-decarboxylating): mdh (GFS60_01899), mdh (GFS60_05213), mdh1 (GFS60_06238), mdh (GFS60_06914).
- Pyruvate => Oxaloacetate. ATP + Pyruvate + HCO3- <=> ADP + Orthophosphate + Oxaloacetate (R00344, EC 6.4.1.1). Catalysed by pyruvate carboxylase: pyc (GFS60_05727).
- Acetyl-CoA => alpha-Isopropylmalate. alpha-Isopropylmalate + CoA <=> Acetyl-CoA + 3-Methyl-2-oxobutanoic acid + H2O (R01213, EC 2.3.3.13). Catalysed by 2-isopropylmalate synthase: leuA (GFS60_00620).
- Phosphoenolpyruvate => Pyruvate. Nucleoside triphosphate + Pyruvate <=> NDP + Phosphoenolpyruvate (R02320, EC 2.7.1.40). Catalysed by pyruvate kinase: pyk.
- Oxaloacetate <=> Phosphoenolpyruvate. GTP + Oxaloacetate <=> GDP + Phosphoenolpyruvate + CO2 (R00431, EC 4.1.1.32). Catalysed by phosphoenolpyruvate carboxykinase (GTP): pckG (GFS60_04291), pckG (GFS60_07730).
- Oxaloacetate <=> Phosphoenolpyruvate. ITP + Oxaloacetate <=> IDP + Phosphoenolpyruvate + CO2 (R00726, EC 4.1.1.32). Catalysed by phosphoenolpyruvate carboxykinase (GTP): pckG.
- (S)-Malate <=> Fumarate. (S)-Malate <=> Fumarate + H2O (R01082, EC 4.2.1.2). Catalysed by fumarate hydratase, class I: fumB (GFS60_05129).
- Acetaldehyde <=> Acetyl-CoA. Acetaldehyde + CoA + NAD+ <=> Acetyl-CoA + NADH + H+ (R00228, EC 1.2.1.10). Catalysed by acetaldehyde dehydrogenase: bphG (GFS60_00122), bphG (GFS60_00862), bphG (GFS60_03724), bphG (GFS60_06253), bphG (GFS60_07510).
- Acetaldehyde <=> Acetate. Acetaldehyde + NAD+ + H2O <=> Acetate + NADH + H+ (R00710, EC 1.2.1.3). Catalysed by aldehyde dehydrogenase (NAD+): GFS60_04093, GFS60_06545.
- Acetaldehyde <=> Acetate. Acetaldehyde + NADP+ + H2O <=> Acetate + NADPH + H+ (R00711, EC 1.2.1.-). Catalysed by aldehyde dehydrogenase: aldA (GFS60_05294), aldA (GFS60_07594), aldA (GFS60_07618).
- Ethanol <=> Acetaldehyde. Ethanol + NAD+ <=> Acetaldehyde + NADH + H+ (R00754, EC 1.1.1.1). Catalysed by S-(hydroxymethyl)glutathione dehydrogenase / alcohol dehydrogenase: GFS60_04432.

Name of this pathway: Pyruvate metabolism - Rhodococcus sp. WAY2
KEGG pathway rhwy00620
Class: Metabolism > Carbohydrate metabolism

[Modules complete in this genome]
- Phosphate acetyltransferase-acetate kinase pathway, acetyl-CoA => acetate (M00579)
- CAM (Crassulacean acid metabolism), dark (M00168)
- Pyruvate oxidation, pyruvate => acetyl-CoA (M00307)
